One subsystem of 2378.0 (lanl/friendlyNets), a genome-scale metabolic model of Sporomusa ovata: 15 reactions and 19 genes.
The model file names no subsystems; reactions are grouped by the subsystem or pathway that their identifiers have in BiGG, VMH, KEGG or MetaCyc, so a group may be only a fragment of its pathway.

1. ATP:oxaloacetate carboxy-lyase (transphosphorylating;phosphoenolpyruvate-forming), EC 4.1.1.49
   Oxaloacetate + ATP → CO2 + Phosphoenolpyruvate + ADP  (cytosol)
   Genes: WP_021170700.1

2. 2-phospho-D-glycerate hydro-lyase (phosphoenolpyruvate-forming), EC 4.2.1.11
   2-Phospho-D-glycerate ⇌ H2O + Phosphoenolpyruvate  (cytosol)
   Genes: WP_021169105.1

3. Salicin 6-phosphate glucohydrolase, EC 3.2.1.86
   H2O + Salicin-6P → beta-D-Glucose 6-phosphate + Saligenin  (cytosol)
   Genes: WP_021169698.1

4. beta-D-Glucose 6-phosphate ketol-isomerase, EC 5.3.1.9
   beta-D-Glucose 6-phosphate ⇌ D-fructose-6-phosphate  (cytosol)
   Genes: WP_021169207.1

5. D-Glyceraldehyde-3-phosphate:NAD+ oxidoreductase(phosphorylating), EC 1.2.1.12, 1.2.1.59
   NAD + Phosphate + Glyceraldehyde3-phosphate ⇌ 1,3-Bisphospho-D-glycerate + NADH + H+  (cytosol)
   Genes: WP_021169109.1

6. ATP:3-phospho-D-glycerate 1-phosphotransferase, EC 2.7.2.3
   ATP + 3-Phosphoglycerate ⇌ ADP + 1,3-Bisphospho-D-glycerate  (cytosol)
   Genes: WP_021169108.1

7. (S)-Lactate:NAD+ oxidoreductase, EC 1.1.1.27
   NAD + L-Lactate ⇌ NADH + Pyruvate + H+  (cytosol)
   Genes: WP_021171338.1

8. ATP:pyruvate 2-O-phosphotransferase, EC 2.7.1.40
   ATP + Pyruvate → ADP + Phosphoenolpyruvate + H+  (cytosol)
   Genes: WP_021170302.1

9. pyruvate:thiamin diphosphate acetaldehydetransferase (decarboxylating), EC 1.2.4.1, 2.2.1.6, 4.1.1.1
   TPP + Pyruvate + H+ → 2-Hydroxyethyl-ThPP + CO2  (cytosol)
   Genes: (WP_021169647.1 or WP_021167894.1) and (WP_021169648.1 or WP_021167888.1)

10. D-glyceraldehyde-3-phosphate aldose-ketose-isomerase, EC 5.3.1.1
   Glyceraldehyde3-phosphate ⇌ Glycerone-phosphate  (cytosol)
   Genes: WP_021169107.1

11. acetyl-CoA:enzyme N6-(dihydrolipoyl)lysine S-acetyltransferase, EC 2.3.1.12
   Dihydrolipoamide + Acetyl-CoA ⇌ S-Acetyldihydrolipoamide + CoA  (cytosol)
   Genes: WP_021171462.1

12. Arbutin 6-phosphate glucohydrolase, EC 3.2.1.86
   H2O + Arbutin-6P → Quinol + beta-D-Glucose 6-phosphate  (cytosol)
   Genes: WP_021169698.1

13. 2-Phospho-D-glycerate 2,3-phosphomutase, EC 5.4.2.1, 5.4.2.11, 5.4.2.12
   2-Phospho-D-glycerate ⇌ 3-Phosphoglycerate  (cytosol)
   Genes: WP_021169106.1

14. Ethanol:NAD+ oxidoreductase, EC 1.1.1.1, 1.1.1.71
   Ethanol + NAD ⇌ NADH + H+ + Acetaldehyde  (cytosol)
   Genes: WP_021166993.1 or WP_021168998.1 or WP_021168999.1 or WP_021166680.1

15. alpha-D-Glucose 1-phosphate 1,6-phosphomutase, EC 5.4.2.2, 5.4.2.5
   D-glucose-6-phosphate → Glucose-1-phosphate  (cytosol)

Subsystem: Glycolysis / Gluconeogenesis